Reactions with no subsystem in an organism or community that the file does not name (part 34 of 112)
Subsystem of modelKMX_HSA (edkerk/pcSecYeastSpecies), a genome-scale metabolic model of an organism or community that the file does not name. It holds 17131 reactions and 738 genes.

- 769 ATP + 769 H2O + KLMA 60180 subunit → 769 H+ + 769 ADP + 769 phosphate + 48 L-glycine + 52 L-serine + 35 L-glutamate + 24 L-glutamine + 27 L-aspartate + 47 L-alanine + 24 L-asparagine + 23 L-arginine + 34 L-threonine + 9 L-cysteine + 9 L-tryptophan + 15 L-methionine + 56 L-leucine + 35 L-valine + 45 L-isoleucine + 25 L-lysine + 22 L-proline + 7 L-histidine + 41 L-phenylalanine + 15 L-tyrosine in the cytoplasm. r_KLMA_60180_subunit_degradation, no gene assigned.
- KLMA_60180_M9_misf → KLMA_60180_M9_misf2 in the endoplasmic reticulum. KLMA 60180 M9 cycle accumulation, no gene assigned.
- GDP-alpha-D-mannose[Golgi] + KLMA 60180 M8[Golgi] → GDP[Golgi] + KLMA 60180 M8 GNG G1[Golgi] in the Golgi. KLMA 60180 M8 GLNG Golgi N linked glycosylation I sec Och1p complex, no gene assigned.
- GDP-alpha-D-mannose[Golgi] + KLMA 60180 M8 GNG G1[Golgi] → GDP[Golgi] + KLMA 60180 M8 GNG G2[Golgi] in the Golgi. KLMA 60180 M8 GLNG Golgi N linked glycosylation II sec MPOLI complex, no gene assigned.
- 7.8 GDP-alpha-D-mannose[Golgi] + KLMA 60180 M8 GNG G2[Golgi] → 7.8 GDP[Golgi] + KLMA 60180 M8 GNG G3[Golgi] in the Golgi. KLMA 60180 M8 GLNG Golgi N linked glycosylation III sec MPoLII complex, no gene assigned.
- GDP-alpha-D-mannose[Golgi] + KLMA 60180 M8 GNG G3[Golgi] → GDP[Golgi] + KLMA 60180 M8 GNG G4[Golgi] in the Golgi. KLMA 60180 M8 GLNG Golgi N linked glycosylation II sec Mnn1p Mnn2p Mnn5p complex, no gene assigned.
- KLMA 60180 M8 GNG G4[Golgi] → KLMA 60180 M8 GNG G4 mature[Golgi] in the Golgi. KLMA_60180_M8_GNG_G4 Mature, no gene assigned.
- KLMA_60181_M9_misf → KLMA_60181_M9_misf_G1 in the endoplasmic reticulum. KLMA 60181 M9 ERAD2B, no gene assigned.
- KLMA_60181_M9_misf_G3 → KLMA_60181_M9_misf_G4 in the endoplasmic reticulum. KLMA 60181 M9 GPImisfoldII, no gene assigned.
- KLMA_60181_M9_misf_G4 → KLMA_60181_M9_misf_G5 in the endoplasmic reticulum. KLMA_60181_M9_Survaliancecplx formation of misfoled protein_Yos9p_Hrd3p_Hrd1p_Usa1p_Der1p, no gene assigned.
- KLMA 60181 misfolding → KLMA 60181 subunit in the cytoplasm. KLMA_60181_degradation_misfolding_c, no gene assigned.
- 577 ATP + 577 H2O + KLMA 60181 subunit → 577 H+ + 577 ADP + 577 phosphate + 32 L-glycine + 31 L-serine + 19 L-glutamate + 17 L-glutamine + 32 L-aspartate + 46 L-alanine + 25 L-asparagine + 12 L-arginine + 29 L-threonine + 7 L-cysteine + 3 L-tryptophan + 10 L-methionine + 40 L-leucine + 40 L-valine + 28 L-isoleucine + 31 L-lysine + 13 L-proline + 5 L-histidine + 17 L-phenylalanine + 8 L-tyrosine in the cytoplasm. r_KLMA_60181_subunit_degradation, no gene assigned.
- KLMA_60181_M9_misf → KLMA_60181_M9_misf2 in the endoplasmic reticulum. KLMA 60181 M9 cycle accumulation, no gene assigned.
- 4 GDP-alpha-D-mannose[Golgi] + KLMA 60181 M8[Golgi] → 4 GDP[Golgi] + KLMA 60181 M8 GNG G1[Golgi] in the Golgi. KLMA 60181 M8 GLNG Golgi N linked glycosylation I sec Och1p complex, no gene assigned.
- 4 GDP-alpha-D-mannose[Golgi] + KLMA 60181 M8 GNG G1[Golgi] → 4 GDP[Golgi] + KLMA 60181 M8 GNG G2[Golgi] in the Golgi. KLMA 60181 M8 GLNG Golgi N linked glycosylation II sec MPOLI complex, no gene assigned.
- 31.2 GDP-alpha-D-mannose[Golgi] + KLMA 60181 M8 GNG G2[Golgi] → 31.2 GDP[Golgi] + KLMA 60181 M8 GNG G3[Golgi] in the Golgi. KLMA 60181 M8 GLNG Golgi N linked glycosylation III sec MPoLII complex, no gene assigned.
- 4 GDP-alpha-D-mannose[Golgi] + KLMA 60181 M8 GNG G3[Golgi] → 4 GDP[Golgi] + KLMA 60181 M8 GNG G4[Golgi] in the Golgi. KLMA 60181 M8 GLNG Golgi N linked glycosylation II sec Mnn1p Mnn2p Mnn5p complex, no gene assigned.
- KLMA 60181 M8 GNG G4[Golgi] → KLMA 60181 M8 GNG G4 mature[Golgi] in the Golgi. KLMA_60181_M8_GNG_G4 Mature, no gene assigned.
- KLMA_60187_OG_M1_M9_misf → KLMA_60187_OG_M1_M9_misf_G1 in the endoplasmic reticulum. KLMA 60187 OG M1 M9 ERAD2B, no gene assigned.
- KLMA_60187_OG_M1_M9_misf_G3 → KLMA_60187_OG_M1_M9_misf_G4 in the endoplasmic reticulum. KLMA 60187 OG M1 M9 GPImisfoldII, no gene assigned.
- KLMA_60187_OG_M1_M9_misf_G4 → KLMA_60187_OG_M1_M9_misf_G5 in the endoplasmic reticulum. KLMA_60187_OG_M1_M9_Survaliancecplx formation of misfoled protein_Yos9p_Hrd3p_Hrd1p_Usa1p_Der1p, no gene assigned.
- KLMA 60187 misfolding → KLMA 60187 subunit in the cytoplasm. KLMA_60187_degradation_misfolding_c, no gene assigned.
- 785 ATP + 785 H2O + KLMA 60187 subunit → 785 H+ + 785 ADP + 785 phosphate + 41 L-glycine + 19 L-serine + 37 L-glutamate + 18 L-glutamine + 52 L-aspartate + 22 L-alanine + 47 L-asparagine + 11 L-arginine + 46 L-threonine + 5 L-cysteine + 9 L-tryptophan + 20 L-methionine + 43 L-leucine + 57 L-valine + 30 L-isoleucine + 39 L-lysine + 31 L-proline + 21 L-histidine + 29 L-phenylalanine + 28 L-tyrosine in the cytoplasm. r_KLMA_60187_subunit_degradation, no gene assigned.
- KLMA_60187_OG_M1_M9_misf → KLMA_60187_OG_M1_M9_misf2 in the endoplasmic reticulum. KLMA 60187 OG M1 M9 cycle accumulation, no gene assigned.
- 10 GDP-alpha-D-mannose[Golgi] + KLMA 60187 OG M1 M8[Golgi] → 10 GDP[Golgi] + KLMA 60187 OG M1 M8 GNG G1[Golgi] in the Golgi. KLMA 60187 OG M1 M8 GLNG Golgi N linked glycosylation I sec Och1p complex, no gene assigned.
- 10 GDP-alpha-D-mannose[Golgi] + KLMA 60187 OG M1 M8 GNG G1[Golgi] → 10 GDP[Golgi] + KLMA 60187 OG M1 M8 GNG G2[Golgi] in the Golgi. KLMA 60187 OG M1 M8 GLNG Golgi N linked glycosylation II sec MPOLI complex, no gene assigned.
- 78 GDP-alpha-D-mannose[Golgi] + KLMA 60187 OG M1 M8 GNG G2[Golgi] → 78 GDP[Golgi] + KLMA 60187 OG M1 M8 GNG G3[Golgi] in the Golgi. KLMA 60187 OG M1 M8 GLNG Golgi N linked glycosylation III sec MPoLII complex, no gene assigned.
- 10 GDP-alpha-D-mannose[Golgi] + KLMA 60187 OG M1 M8 GNG G3[Golgi] → 10 GDP[Golgi] + KLMA 60187 OG M1 M8 GNG G4[Golgi] in the Golgi. KLMA 60187 OG M1 M8 GLNG Golgi N linked glycosylation II sec Mnn1p Mnn2p Mnn5p complex, no gene assigned.
- 3 GDP-alpha-D-mannose[Golgi] + KLMA 60187 OG M1 M8 GNG G4[Golgi] → 3 GDP[Golgi] + KLMA 60187 OG M1 M8 GNG G4 GOG G1[Golgi] in the Golgi. KLMA 60187 OG M1 M8 GNG G4 GLOG Golgi O linked manosylation I sec Kre2p ktr1p ktr3p complex, no gene assigned.
- 2 GDP-alpha-D-mannose[Golgi] + KLMA 60187 OG M1 M8 GNG G4 GOG G1[Golgi] → 2 GDP[Golgi] + KLMA 60187 OG M1 M8 GNG G4 GOG G2[Golgi] in the Golgi. KLMA 60187 OG M1 M8 GNG G4 GLOG Golgi O linked manosylation II sec Mnn1p complex, no gene assigned.
- KLMA 60187 OG M1 M8 GNG G4 GOG G2[Golgi] → KLMA 60187 OG M1 M8 GNG G4 GOG G2 mature[Golgi] in the Golgi. KLMA_60187_OG_M1_M8_GNG_G4_GOG_G2 Mature, no gene assigned.
- KLMA_60192_misf → KLMA_60192_misf_G1 in the endoplasmic reticulum. KLMA_60192_ERAD2B, no gene assigned.
- KLMA_60192_misf_G1 → KLMA_60192_misf_G2 in the endoplasmic reticulum. KLMA_60192_ER no real function3, no gene assigned.
- KLMA_60192_misf_G2 → KLMA_60192_misf_G3 in the endoplasmic reticulum. KLMA_60192_ER no real function4, no gene assigned.
- KLMA_60192_misf_G3 → KLMA_60192_misf_G4 in the endoplasmic reticulum. KLMA 60192 GPImisfoldII, no gene assigned.
- KLMA_60192_misf_G4 → KLMA_60192_misf_G5 in the endoplasmic reticulum. KLMA_60192_Survaliancecplx formation of misfoled protein_Yos9p_Hrd3p_Hrd1p_Usa1p_Der1p, no gene assigned.
- KLMA 60192 misf G6 → KLMA 60192 misfolding in the cytoplasm. KLMA 60192 ERAD sec Dsk2p Rad23p Uba1p complex, no gene assigned.
- KLMA 60192 misfolding → KLMA 60192 subunit in the cytoplasm. KLMA_60192_degradation_misfolding_c, no gene assigned.
- 1131 ATP + 1131 H2O + KLMA 60192 subunit → 1131 H+ + 1131 ADP + 1131 phosphate + 50 L-glycine + 73 L-serine + 62 L-glutamate + 30 L-glutamine + 46 L-aspartate + 49 L-alanine + 42 L-asparagine + 37 L-arginine + 38 L-threonine + 8 L-cysteine + 14 L-tryptophan + 32 L-methionine + 97 L-leucine + 63 L-valine + 61 L-isoleucine + 40 L-lysine + 25 L-proline + 23 L-histidine + 51 L-phenylalanine + 30 L-tyrosine in the cytoplasm. r_KLMA_60192_subunit_degradation, no gene assigned.
- KLMA_60192_misf → KLMA_60192_misf2 in the endoplasmic reticulum. KLMA_60192_cycle_accumulation, no gene assigned.
- KLMA_60192[Golgi] → KLMA 60192 mature[Golgi] in the Golgi. KLMA_60192 Mature, no gene assigned.
- KLMA_60198_misf → KLMA_60198_misf_G1 in the endoplasmic reticulum. KLMA_60198_ERAD2B, no gene assigned.
- KLMA_60198_misf_G1 → KLMA_60198_misf_G2 in the endoplasmic reticulum. KLMA_60198_ER no real function3, no gene assigned.
- KLMA_60198_misf_G2 → KLMA_60198_misf_G3 in the endoplasmic reticulum. KLMA_60198_ER no real function4, no gene assigned.
- KLMA_60198_misf_G3 → KLMA_60198_misf_G4 in the endoplasmic reticulum. KLMA 60198 GPImisfoldII, no gene assigned.
- KLMA_60198_misf_G4 → KLMA_60198_misf_G5 in the endoplasmic reticulum. KLMA 60198 sec Cue1p Ubc6p Ubc7p Hrd1p Hrd3p Der1p complex, no gene assigned.
- KLMA_60198_misf_G4 → KLMA_60198_misf_G5 in the endoplasmic reticulum. KLMA_60198_ERADM2_sec_Cue1p_Ubc6p_Ubc7p_Doa10p_complex, no gene assigned.
- KLMA 60198 misf G6 → KLMA 60198 misfolding in the cytoplasm. KLMA 60198 ERAD sec Dsk2p Rad23p Uba1p complex, no gene assigned.
- KLMA 60198 misfolding → KLMA 60198 subunit in the cytoplasm. KLMA_60198_degradation_misfolding_c, no gene assigned.
- 63 ATP + 63 H2O + KLMA 60198 subunit → 63 H+ + 63 ADP + 63 phosphate + 5 L-glycine + L-glutamate + 3 L-glutamine + 3 L-alanine + L-asparagine + L-arginine + L-threonine + L-cysteine + L-methionine + 4 L-leucine + 6 L-valine + 8 L-isoleucine + 7 L-lysine + 2 L-proline + L-histidine + 2 L-phenylalanine + 3 L-tyrosine in the cytoplasm. r_KLMA_60198_subunit_degradation, no gene assigned.
- KLMA_60198_misf → KLMA_60198_misf2 in the endoplasmic reticulum. KLMA_60198_cycle_accumulation, no gene assigned.
- KLMA_60198[Golgi] → KLMA 60198 mature[Golgi] in the Golgi. KLMA_60198 Mature, no gene assigned.
- KLMA_60221_misf → KLMA_60221_misf_G1 in the endoplasmic reticulum. KLMA_60221_ERAD2B, no gene assigned.
- KLMA_60221_misf_G1 → KLMA_60221_misf_G2 in the endoplasmic reticulum. KLMA_60221_ER no real function3, no gene assigned.
- KLMA_60221_misf_G2 → KLMA_60221_misf_G3 in the endoplasmic reticulum. KLMA_60221_ER no real function4, no gene assigned.
- KLMA_60221_misf_G3 → KLMA_60221_misf_G4 in the endoplasmic reticulum. KLMA 60221 GPImisfoldII, no gene assigned.
- KLMA_60221_misf_G4 → KLMA_60221_misf_G5 in the endoplasmic reticulum. KLMA_60221_Survaliancecplx formation of misfoled protein_Yos9p_Hrd3p_Hrd1p_Usa1p_Der1p, no gene assigned.
- KLMA 60221 misf G6 → KLMA 60221 misfolding in the cytoplasm. KLMA 60221 ERAD sec Dsk2p Rad23p Uba1p complex, no gene assigned.
- KLMA 60221 misfolding → KLMA 60221 subunit in the cytoplasm. KLMA_60221_degradation_misfolding_c, no gene assigned.
- 744 ATP + 744 H2O + KLMA 60221 subunit → 744 H+ + 744 ADP + 744 phosphate + 50 L-glycine + 46 L-serine + 21 L-glutamate + 12 L-glutamine + 18 L-aspartate + 48 L-alanine + 24 L-asparagine + 21 L-arginine + 32 L-threonine + 15 L-cysteine + 15 L-tryptophan + 7 L-methionine + 54 L-leucine + 49 L-valine + 47 L-isoleucine + 22 L-lysine + 22 L-proline + 10 L-histidine + 34 L-phenylalanine + 27 L-tyrosine in the cytoplasm. r_KLMA_60221_subunit_degradation, no gene assigned.
- KLMA_60221_misf → KLMA_60221_misf2 in the endoplasmic reticulum. KLMA_60221_cycle_accumulation, no gene assigned.
- KLMA_60221[Golgi] → KLMA 60221 mature[Golgi] in the Golgi. KLMA_60221 Mature, no gene assigned.
- KLMA 60226 peptide → KLMA 60226 folding in the mitochondrion. KLMA_60226 folding into m, no gene assigned.
- KLMA 60226 folding → KLMA 60226 misfolding in the mitochondrion. KLMA_60226 Misfolding, no gene assigned.
- KLMA 60226 misfolding → KLMA 60226 subunit in the mitochondrion. KLMA_60226 Misfolding, no gene assigned.
- KLMA 60243 peptide → KLMA 60243 folding in the peroxisome. KLMA_60243 folding into p, no gene assigned.
- KLMA 60243 folding → KLMA 60243 misfolding in the peroxisome. KLMA_60243 Misfolding, no gene assigned.
- KLMA 60243 misfolding → KLMA 60243 subunit in the peroxisome. KLMA_60243 Misfolding, no gene assigned.
- KLMA 60252 peptide → KLMA 60252 folding in the nucleus. KLMA_60252 folding into n, no gene assigned.
- KLMA 60252 folding → KLMA 60252 misfolding in the nucleus. KLMA_60252 Misfolding, no gene assigned.
- KLMA 60252 misfolding → KLMA 60252 subunit in the nucleus. KLMA_60252 Misfolding, no gene assigned.
- KLMA_60256_M9_misf → KLMA_60256_M9_misf_G1 in the endoplasmic reticulum. KLMA 60256 M9 ERAD2B, no gene assigned.
- KLMA_60256_M9_misf_G3 → KLMA_60256_M9_misf_G4 in the endoplasmic reticulum. KLMA 60256 M9 GPImisfoldII, no gene assigned.
- KLMA_60256_M9_misf_G4 → KLMA_60256_M9_misf_G5 in the endoplasmic reticulum. KLMA_60256_M9_Survaliancecplx formation of misfoled protein_Yos9p_Hrd3p_Hrd1p_Usa1p_Der1p, no gene assigned.
- KLMA 60256 misfolding → KLMA 60256 subunit in the cytoplasm. KLMA_60256_degradation_misfolding_c, no gene assigned.
- 822 ATP + 822 H2O + KLMA 60256 subunit → 822 H+ + 822 ADP + 822 phosphate + 48 L-glycine + 48 L-serine + 24 L-glutamate + 21 L-glutamine + 26 L-aspartate + 43 L-alanine + 31 L-asparagine + 26 L-arginine + 49 L-threonine + 13 L-cysteine + 10 L-tryptophan + 19 L-methionine + 71 L-leucine + 54 L-valine + 34 L-isoleucine + 30 L-lysine + 22 L-proline + 7 L-histidine + 37 L-phenylalanine + 21 L-tyrosine in the cytoplasm. r_KLMA_60256_subunit_degradation, no gene assigned.
- KLMA_60256_M9_misf → KLMA_60256_M9_misf2 in the endoplasmic reticulum. KLMA 60256 M9 cycle accumulation, no gene assigned.
- 4 GDP-alpha-D-mannose[Golgi] + KLMA 60256 M8[Golgi] → 4 GDP[Golgi] + KLMA 60256 M8 GNG G1[Golgi] in the Golgi. KLMA 60256 M8 GLNG Golgi N linked glycosylation I sec Och1p complex, no gene assigned.
- 4 GDP-alpha-D-mannose[Golgi] + KLMA 60256 M8 GNG G1[Golgi] → 4 GDP[Golgi] + KLMA 60256 M8 GNG G2[Golgi] in the Golgi. KLMA 60256 M8 GLNG Golgi N linked glycosylation II sec MPOLI complex, no gene assigned.
- 31.2 GDP-alpha-D-mannose[Golgi] + KLMA 60256 M8 GNG G2[Golgi] → 31.2 GDP[Golgi] + KLMA 60256 M8 GNG G3[Golgi] in the Golgi. KLMA 60256 M8 GLNG Golgi N linked glycosylation III sec MPoLII complex, no gene assigned.
- 4 GDP-alpha-D-mannose[Golgi] + KLMA 60256 M8 GNG G3[Golgi] → 4 GDP[Golgi] + KLMA 60256 M8 GNG G4[Golgi] in the Golgi. KLMA 60256 M8 GLNG Golgi N linked glycosylation II sec Mnn1p Mnn2p Mnn5p complex, no gene assigned.
- KLMA 60256 M8 GNG G4[Golgi] → KLMA 60256 M8 GNG G4 mature[Golgi] in the Golgi. KLMA_60256_M8_GNG_G4 Mature, no gene assigned.
- KLMA_60263_M9_misf → KLMA_60263_M9_misf_G1 in the endoplasmic reticulum. KLMA 60263 M9 ERAD2B, no gene assigned.
- KLMA_60263_M9_misf_G3 → KLMA_60263_M9_misf_G4 in the endoplasmic reticulum. KLMA 60263 M9 GPImisfoldII, no gene assigned.
- KLMA_60263_M9_misf_G4 → KLMA_60263_M9_misf_G5 in the endoplasmic reticulum. KLMA 60263 M9 sec Cue1p Ubc6p Ubc7p Hrd1p Hrd3p Der1p complex, no gene assigned.
- KLMA_60263_M9_misf_G4 → KLMA_60263_M9_misf_G5 in the endoplasmic reticulum. KLMA 60263 M9 ERADM2 sec Cue1p Ubc6p Ubc7p Doa10p complex, no gene assigned.
- KLMA 60263 misfolding → KLMA 60263 subunit in the cytoplasm. KLMA_60263_degradation_misfolding_c, no gene assigned.
- 481 ATP + 481 H2O + KLMA 60263 subunit → 481 H+ + 481 ADP + 481 phosphate + 24 L-glycine + 29 L-serine + 18 L-glutamate + 11 L-glutamine + 10 L-aspartate + 15 L-alanine + 15 L-asparagine + 9 L-arginine + 20 L-threonine + 5 L-cysteine + 6 L-tryptophan + 12 L-methionine + 42 L-leucine + 31 L-valine + 28 L-isoleucine + 12 L-lysine + 15 L-proline + 12 L-histidine + 42 L-phenylalanine + 15 L-tyrosine in the cytoplasm. r_KLMA_60263_subunit_degradation, no gene assigned.
- KLMA_60263_M9_misf → KLMA_60263_M9_misf2 in the endoplasmic reticulum. KLMA 60263 M9 cycle accumulation, no gene assigned.
- 2 GDP-alpha-D-mannose[Golgi] + KLMA 60263 M8[Golgi] → 2 GDP[Golgi] + KLMA 60263 M8 GNG G1[Golgi] in the Golgi. KLMA 60263 M8 GLNG Golgi N linked glycosylation I sec Och1p complex, no gene assigned.
- 2 GDP-alpha-D-mannose[Golgi] + KLMA 60263 M8 GNG G1[Golgi] → 2 GDP[Golgi] + KLMA 60263 M8 GNG G2[Golgi] in the Golgi. KLMA 60263 M8 GLNG Golgi N linked glycosylation II sec MPOLI complex, no gene assigned.
- 15.6 GDP-alpha-D-mannose[Golgi] + KLMA 60263 M8 GNG G2[Golgi] → 15.6 GDP[Golgi] + KLMA 60263 M8 GNG G3[Golgi] in the Golgi. KLMA 60263 M8 GLNG Golgi N linked glycosylation III sec MPoLII complex, no gene assigned.
- 2 GDP-alpha-D-mannose[Golgi] + KLMA 60263 M8 GNG G3[Golgi] → 2 GDP[Golgi] + KLMA 60263 M8 GNG G4[Golgi] in the Golgi. KLMA 60263 M8 GLNG Golgi N linked glycosylation II sec Mnn1p Mnn2p Mnn5p complex, no gene assigned.
- KLMA 60263 M8 GNG G4[Golgi] → KLMA 60263 M8 GNG G4 mature[Golgi] in the Golgi. KLMA_60263_M8_GNG_G4 Mature, no gene assigned.
- KLMA_60263_mature → KLMA_60263_folding in the endoplasmic reticulum. KLMA_60263_M8_GNG_G4_mature_GLER3_final demand, no gene assigned.
- KLMA 60271 peptide → KLMA 60271 folding in the mitochondrion. KLMA_60271 folding into m, no gene assigned.
- KLMA 60271 folding → KLMA 60271 misfolding in the mitochondrion. KLMA_60271 Misfolding, no gene assigned.
- KLMA 60271 misfolding → KLMA 60271 subunit in the mitochondrion. KLMA_60271 Misfolding, no gene assigned.
- KLMA_60275_misf → KLMA_60275_misf_G1 in the endoplasmic reticulum. KLMA_60275_ERAD2B, no gene assigned.
- KLMA_60275_misf_G1 → KLMA_60275_misf_G2 in the endoplasmic reticulum. KLMA_60275_ER no real function3, no gene assigned.
- KLMA_60275_misf_G2 → KLMA_60275_misf_G3 in the endoplasmic reticulum. KLMA_60275_ER no real function4, no gene assigned.
- KLMA_60275_misf_G3 → KLMA_60275_misf_G4 in the endoplasmic reticulum. KLMA 60275 GPImisfoldII, no gene assigned.
- KLMA_60275_misf_G4 → KLMA_60275_misf_G5 in the endoplasmic reticulum. KLMA_60275_Survaliancecplx formation of misfoled protein_Yos9p_Hrd3p_Hrd1p_Usa1p_Der1p, no gene assigned.
- KLMA 60275 misf G6 → KLMA 60275 misfolding in the cytoplasm. KLMA 60275 ERAD sec Dsk2p Rad23p Uba1p complex, no gene assigned.
- KLMA 60275 misfolding → KLMA 60275 subunit in the cytoplasm. KLMA_60275_degradation_misfolding_c, no gene assigned.
- 581 ATP + 581 H2O + KLMA 60275 subunit → 581 H+ + 581 ADP + 581 phosphate + 25 L-glycine + 27 L-serine + 18 L-glutamate + 11 L-glutamine + 16 L-aspartate + 26 L-alanine + 20 L-asparagine + 14 L-arginine + 32 L-threonine + 11 L-cysteine + 5 L-tryptophan + 10 L-methionine + 50 L-leucine + 31 L-valine + 36 L-isoleucine + 31 L-lysine + 16 L-proline + 11 L-histidine + 39 L-phenylalanine + 19 L-tyrosine in the cytoplasm. r_KLMA_60275_subunit_degradation, no gene assigned.
- KLMA_60275_misf → KLMA_60275_misf2 in the endoplasmic reticulum. KLMA_60275_cycle_accumulation, no gene assigned.
- KLMA_60275[Golgi] → KLMA 60275 mature[Golgi] in the Golgi. KLMA_60275 Mature, no gene assigned.
- KLMA_60281_GPI_G6_M9_misf → KLMA_60281_GPI_G6_M9_misf_G1 in the endoplasmic reticulum. KLMA 60281 GPI G6 M9 ERAD2B, no gene assigned.
- KLMA_60281_GPI_G6_M9_misf_G4 → KLMA_60281_GPI_G6_M9_misf_G5 in the endoplasmic reticulum. KLMA 60281 GPI G6 M9 sec Cue1p Ubc6p Ubc7p Hrd1p Hrd3p Der1p complex, no gene assigned.
- KLMA_60281_GPI_G6_M9_misf_G4 → KLMA_60281_GPI_G6_M9_misf_G5 in the endoplasmic reticulum. KLMA 60281 GPI G6 M9 ERADM2 sec Cue1p Ubc6p Ubc7p Doa10p complex, no gene assigned.
- KLMA 60281 misfolding → KLMA 60281 subunit in the cytoplasm. KLMA_60281_degradation_misfolding_c, no gene assigned.
- 500 ATP + 500 H2O + KLMA 60281 subunit → 500 H+ + 500 ADP + 500 phosphate + 19 L-glycine + 32 L-serine + 28 L-glutamate + 11 L-glutamine + 22 L-aspartate + 19 L-alanine + 19 L-asparagine + 15 L-arginine + 20 L-threonine + 11 L-cysteine + 5 L-tryptophan + 7 L-methionine + 37 L-leucine + 23 L-valine + 34 L-isoleucine + 21 L-lysine + 17 L-proline + 9 L-histidine + 23 L-phenylalanine + 14 L-tyrosine in the cytoplasm. r_KLMA_60281_subunit_degradation, no gene assigned.
- KLMA_60281_GPI_G6_M9_misf → KLMA_60281_GPI_G6_M9_misf2 in the endoplasmic reticulum. KLMA 60281 GPI G6 M9 cycle accumulation, no gene assigned.
- GDP-alpha-D-mannose[Golgi] + KLMA 60281 GPI G6 M8[Golgi] → GDP[Golgi] + KLMA 60281 GPI G6 M8 GNG G1[Golgi] in the Golgi. KLMA 60281 GPI G6 M8 GLNG Golgi N linked glycosylation I sec Och1p complex, no gene assigned.
- GDP-alpha-D-mannose[Golgi] + KLMA 60281 GPI G6 M8 GNG G1[Golgi] → GDP[Golgi] + KLMA 60281 GPI G6 M8 GNG G2[Golgi] in the Golgi. KLMA 60281 GPI G6 M8 GLNG Golgi N linked glycosylation II sec MPOLI complex, no gene assigned.
- 7.8 GDP-alpha-D-mannose[Golgi] + KLMA 60281 GPI G6 M8 GNG G2[Golgi] → 7.8 GDP[Golgi] + KLMA 60281 GPI G6 M8 GNG G3[Golgi] in the Golgi. KLMA 60281 GPI G6 M8 GLNG Golgi N linked glycosylation III sec MPoLII complex, no gene assigned.
- GDP-alpha-D-mannose[Golgi] + KLMA 60281 GPI G6 M8 GNG G3[Golgi] → GDP[Golgi] + KLMA 60281 GPI G6 M8 GNG G4[Golgi] in the Golgi. KLMA 60281 GPI G6 M8 GLNG Golgi N linked glycosylation II sec Mnn1p Mnn2p Mnn5p complex, no gene assigned.
- KLMA 60281 GPI G6 M8 GNG G4[Golgi] → KLMA 60281 GPI G6 M8 GNG G4 mature[Golgi] in the Golgi. KLMA_60281_GPI_G6_M8_GNG_G4 Mature, no gene assigned.
- KLMA_60281_mature → KLMA_60281_folding in the endoplasmic reticulum. KLMA_60281_GPI_G6_M8_GNG_G4_mature_GLER3_final demand, no gene assigned.
- KLMA 60284 peptide → KLMA 60284 folding in the nucleus. KLMA_60284 folding into n, no gene assigned.
- KLMA 60284 folding → KLMA 60284 misfolding in the nucleus. KLMA_60284 Misfolding, no gene assigned.
- KLMA 60284 misfolding → KLMA 60284 subunit in the nucleus. KLMA_60284 Misfolding, no gene assigned.
- KLMA_60294_misf → KLMA_60294_misf_G1 in the endoplasmic reticulum. KLMA_60294_ERAD2B, no gene assigned.
- KLMA_60294_misf_G1 → KLMA_60294_misf_G2 in the endoplasmic reticulum. KLMA_60294_ER no real function3, no gene assigned.
- KLMA_60294_misf_G2 → KLMA_60294_misf_G3 in the endoplasmic reticulum. KLMA_60294_ER no real function4, no gene assigned.
- KLMA_60294_misf_G3 → KLMA_60294_misf_G4 in the endoplasmic reticulum. KLMA 60294 GPImisfoldII, no gene assigned.
- KLMA_60294_misf_G4 → KLMA_60294_misf_G5 in the endoplasmic reticulum. KLMA_60294_Survaliancecplx formation of misfoled protein_Yos9p_Hrd3p_Hrd1p_Usa1p_Der1p, no gene assigned.
- KLMA 60294 misf G6 → KLMA 60294 misfolding in the cytoplasm. KLMA 60294 ERAD sec Dsk2p Rad23p Uba1p complex, no gene assigned.
- KLMA 60294 misfolding → KLMA 60294 subunit in the cytoplasm. KLMA_60294_degradation_misfolding_c, no gene assigned.
- 235 ATP + 235 H2O + KLMA 60294 subunit → 235 H+ + 235 ADP + 235 phosphate + 12 L-glycine + 16 L-serine + 6 L-glutamate + L-glutamine + 7 L-aspartate + 14 L-alanine + 5 L-asparagine + 9 L-arginine + 11 L-threonine + L-cysteine + 4 L-tryptophan + 4 L-methionine + 21 L-leucine + 8 L-valine + 17 L-isoleucine + 9 L-lysine + 14 L-proline + 4 L-histidine + 8 L-phenylalanine + 11 L-tyrosine in the cytoplasm. r_KLMA_60294_subunit_degradation, no gene assigned.
- KLMA_60294_misf → KLMA_60294_misf2 in the endoplasmic reticulum. KLMA_60294_cycle_accumulation, no gene assigned.
- KLMA_60294[Golgi] → KLMA 60294 mature[Golgi] in the Golgi. KLMA_60294 Mature, no gene assigned.
- KLMA_60323_M9_misf → KLMA_60323_M9_misf_G1 in the endoplasmic reticulum. KLMA 60323 M9 ERAD2B, no gene assigned.
- KLMA_60323_M9_misf_G3 → KLMA_60323_M9_misf_G4 in the endoplasmic reticulum. KLMA 60323 M9 GPImisfoldII, no gene assigned.
- KLMA_60323_M9_misf_G4 → KLMA_60323_M9_misf_G5 in the endoplasmic reticulum. KLMA_60323_M9_Survaliancecplx formation of misfoled protein_Yos9p_Hrd3p_Hrd1p_Usa1p_Der1p, no gene assigned.
- KLMA 60323 misfolding → KLMA 60323 subunit in the cytoplasm. KLMA_60323_degradation_misfolding_c, no gene assigned.
- 858 ATP + 858 H2O + KLMA 60323 subunit → 858 H+ + 858 ADP + 858 phosphate + 44 L-glycine + 69 L-serine + 36 L-glutamate + 19 L-glutamine + 37 L-aspartate + 37 L-alanine + 34 L-asparagine + 40 L-arginine + 43 L-threonine + 7 L-cysteine + 2 L-tryptophan + 20 L-methionine + 56 L-leucine + 54 L-valine + 32 L-isoleucine + 28 L-lysine + 39 L-proline + 18 L-histidine + 28 L-phenylalanine + 18 L-tyrosine in the cytoplasm. r_KLMA_60323_subunit_degradation, no gene assigned.
- KLMA_60323_M9_misf → KLMA_60323_M9_misf2 in the endoplasmic reticulum. KLMA 60323 M9 cycle accumulation, no gene assigned.
- 3 GDP-alpha-D-mannose[Golgi] + KLMA 60323 M8[Golgi] → 3 GDP[Golgi] + KLMA 60323 M8 GNG G1[Golgi] in the Golgi. KLMA 60323 M8 GLNG Golgi N linked glycosylation I sec Och1p complex, no gene assigned.
- 3 GDP-alpha-D-mannose[Golgi] + KLMA 60323 M8 GNG G1[Golgi] → 3 GDP[Golgi] + KLMA 60323 M8 GNG G2[Golgi] in the Golgi. KLMA 60323 M8 GLNG Golgi N linked glycosylation II sec MPOLI complex, no gene assigned.
- 23.4 GDP-alpha-D-mannose[Golgi] + KLMA 60323 M8 GNG G2[Golgi] → 23.4 GDP[Golgi] + KLMA 60323 M8 GNG G3[Golgi] in the Golgi. KLMA 60323 M8 GLNG Golgi N linked glycosylation III sec MPoLII complex, no gene assigned.
- 3 GDP-alpha-D-mannose[Golgi] + KLMA 60323 M8 GNG G3[Golgi] → 3 GDP[Golgi] + KLMA 60323 M8 GNG G4[Golgi] in the Golgi. KLMA 60323 M8 GLNG Golgi N linked glycosylation II sec Mnn1p Mnn2p Mnn5p complex, no gene assigned.
- KLMA 60323 M8 GNG G4[Golgi] → KLMA 60323 M8 GNG G4 mature[Golgi] in the Golgi. KLMA_60323_M8_GNG_G4 Mature, no gene assigned.
- KLMA_60327_M9_misf → KLMA_60327_M9_misf_G1 in the endoplasmic reticulum. KLMA 60327 M9 ERAD2B, no gene assigned.
- KLMA_60327_M9_misf_G3 → KLMA_60327_M9_misf_G4 in the endoplasmic reticulum. KLMA 60327 M9 GPImisfoldII, no gene assigned.
- KLMA_60327_M9_misf_G4 → KLMA_60327_M9_misf_G5 in the endoplasmic reticulum. KLMA_60327_M9_Survaliancecplx formation of misfoled protein_Yos9p_Hrd3p_Hrd1p_Usa1p_Der1p, no gene assigned.
- KLMA 60327 misfolding → KLMA 60327 subunit in the cytoplasm. KLMA_60327_degradation_misfolding_c, no gene assigned.
- 880 ATP + 880 H2O + KLMA 60327 subunit → 880 H+ + 880 ADP + 880 phosphate + 38 L-glycine + 30 L-serine + 37 L-glutamate + 20 L-glutamine + 48 L-aspartate + 46 L-alanine + 34 L-asparagine + 28 L-arginine + 46 L-threonine + 11 L-cysteine + 6 L-tryptophan + 19 L-methionine + 54 L-leucine + 48 L-valine + 36 L-isoleucine + 44 L-lysine + 45 L-proline + 18 L-histidine + 27 L-phenylalanine + 43 L-tyrosine in the cytoplasm. r_KLMA_60327_subunit_degradation, no gene assigned.
- KLMA_60327_M9_misf → KLMA_60327_M9_misf2 in the endoplasmic reticulum. KLMA 60327 M9 cycle accumulation, no gene assigned.
- 2 GDP-alpha-D-mannose[Golgi] + KLMA 60327 M8[Golgi] → 2 GDP[Golgi] + KLMA 60327 M8 GNG G1[Golgi] in the Golgi. KLMA 60327 M8 GLNG Golgi N linked glycosylation I sec Och1p complex, no gene assigned.
- 2 GDP-alpha-D-mannose[Golgi] + KLMA 60327 M8 GNG G1[Golgi] → 2 GDP[Golgi] + KLMA 60327 M8 GNG G2[Golgi] in the Golgi. KLMA 60327 M8 GLNG Golgi N linked glycosylation II sec MPOLI complex, no gene assigned.
- 15.6 GDP-alpha-D-mannose[Golgi] + KLMA 60327 M8 GNG G2[Golgi] → 15.6 GDP[Golgi] + KLMA 60327 M8 GNG G3[Golgi] in the Golgi. KLMA 60327 M8 GLNG Golgi N linked glycosylation III sec MPoLII complex, no gene assigned.
- 2 GDP-alpha-D-mannose[Golgi] + KLMA 60327 M8 GNG G3[Golgi] → 2 GDP[Golgi] + KLMA 60327 M8 GNG G4[Golgi] in the Golgi. KLMA 60327 M8 GLNG Golgi N linked glycosylation II sec Mnn1p Mnn2p Mnn5p complex, no gene assigned.
- KLMA 60327 M8 GNG G4[Golgi] → KLMA 60327 M8 GNG G4 mature[Golgi] in the Golgi. KLMA_60327_M8_GNG_G4 Mature, no gene assigned.
- KLMA 60335 peptide → KLMA 60335 folding in the mitochondrion. KLMA_60335 folding into m, no gene assigned.
- KLMA 60335 folding → KLMA 60335 misfolding in the mitochondrion. KLMA_60335 Misfolding, no gene assigned.
- KLMA 60335 misfolding → KLMA 60335 subunit in the mitochondrion. KLMA_60335 Misfolding, no gene assigned.
- KLMA_60338_misf → KLMA_60338_misf_G1 in the endoplasmic reticulum. KLMA_60338_ERAD2B, no gene assigned.
- KLMA_60338_misf_G1 → KLMA_60338_misf_G2 in the endoplasmic reticulum. KLMA_60338_ER no real function3, no gene assigned.
- KLMA_60338_misf_G2 → KLMA_60338_misf_G3 in the endoplasmic reticulum. KLMA_60338_ER no real function4, no gene assigned.
- KLMA_60338_misf_G3 → KLMA_60338_misf_G4 in the endoplasmic reticulum. KLMA 60338 GPImisfoldII, no gene assigned.
- KLMA_60338_misf_G4 → KLMA_60338_misf_G5 in the endoplasmic reticulum. KLMA_60338_Survaliancecplx formation of misfoled protein_Yos9p_Hrd3p_Hrd1p_Usa1p_Der1p, no gene assigned.
- KLMA 60338 misf G6 → KLMA 60338 misfolding in the cytoplasm. KLMA 60338 ERAD sec Dsk2p Rad23p Uba1p complex, no gene assigned.
- KLMA 60338 misfolding → KLMA 60338 subunit in the cytoplasm. KLMA_60338_degradation_misfolding_c, no gene assigned.
- 486 ATP + 486 H2O + KLMA 60338 subunit → 486 H+ + 486 ADP + 486 phosphate + 28 L-glycine + 26 L-serine + 15 L-glutamate + 12 L-glutamine + 12 L-aspartate + 30 L-alanine + 13 L-asparagine + 21 L-arginine + 19 L-threonine + 6 L-cysteine + 7 L-tryptophan + 11 L-methionine + 32 L-leucine + 22 L-valine + 29 L-isoleucine + 22 L-lysine + 18 L-proline + 12 L-histidine + 21 L-phenylalanine + 19 L-tyrosine in the cytoplasm. r_KLMA_60338_subunit_degradation, no gene assigned.
- KLMA_60338_misf → KLMA_60338_misf2 in the endoplasmic reticulum. KLMA_60338_cycle_accumulation, no gene assigned.
- KLMA_60338[Golgi] → KLMA 60338 mature[Golgi] in the Golgi. KLMA_60338 Mature, no gene assigned.
- KLMA 60357 peptide → KLMA 60357 folding in the mitochondrion. KLMA_60357 folding into m, no gene assigned.
- KLMA 60357 folding → KLMA 60357 misfolding in the mitochondrion. KLMA_60357 Misfolding, no gene assigned.
- KLMA 60357 misfolding → KLMA 60357 subunit in the mitochondrion. KLMA_60357 Misfolding, no gene assigned.
- KLMA_60361_M9_misf → KLMA_60361_M9_misf_G1 in the endoplasmic reticulum. KLMA 60361 M9 ERAD2B, no gene assigned.
- KLMA_60361_M9_misf_G3 → KLMA_60361_M9_misf_G4 in the endoplasmic reticulum. KLMA 60361 M9 GPImisfoldII, no gene assigned.
- KLMA_60361_M9_misf_G4 → KLMA_60361_M9_misf_G5 in the endoplasmic reticulum. KLMA_60361_M9_Survaliancecplx formation of misfoled protein_Yos9p_Hrd3p_Hrd1p_Usa1p_Der1p, no gene assigned.
- KLMA 60361 misfolding → KLMA 60361 subunit in the cytoplasm. KLMA_60361_degradation_misfolding_c, no gene assigned.
- 738 ATP + 738 H2O + KLMA 60361 subunit → 738 H+ + 738 ADP + 738 phosphate + 30 L-glycine + 41 L-serine + 21 L-glutamate + 8 L-glutamine + 20 L-aspartate + 31 L-alanine + 28 L-asparagine + 32 L-arginine + 21 L-threonine + 8 L-cysteine + 20 L-tryptophan + 20 L-methionine + 70 L-leucine + 38 L-valine + 39 L-isoleucine + 26 L-lysine + 28 L-proline + 13 L-histidine + 45 L-phenylalanine + 30 L-tyrosine in the cytoplasm. r_KLMA_60361_subunit_degradation, no gene assigned.
- KLMA_60361_M9_misf → KLMA_60361_M9_misf2 in the endoplasmic reticulum. KLMA 60361 M9 cycle accumulation, no gene assigned.
- 3 GDP-alpha-D-mannose[Golgi] + KLMA 60361 M8[Golgi] → 3 GDP[Golgi] + KLMA 60361 M8 GNG G1[Golgi] in the Golgi. KLMA 60361 M8 GLNG Golgi N linked glycosylation I sec Och1p complex, no gene assigned.
- 3 GDP-alpha-D-mannose[Golgi] + KLMA 60361 M8 GNG G1[Golgi] → 3 GDP[Golgi] + KLMA 60361 M8 GNG G2[Golgi] in the Golgi. KLMA 60361 M8 GLNG Golgi N linked glycosylation II sec MPOLI complex, no gene assigned.
- 23.4 GDP-alpha-D-mannose[Golgi] + KLMA 60361 M8 GNG G2[Golgi] → 23.4 GDP[Golgi] + KLMA 60361 M8 GNG G3[Golgi] in the Golgi. KLMA 60361 M8 GLNG Golgi N linked glycosylation III sec MPoLII complex, no gene assigned.
- 3 GDP-alpha-D-mannose[Golgi] + KLMA 60361 M8 GNG G3[Golgi] → 3 GDP[Golgi] + KLMA 60361 M8 GNG G4[Golgi] in the Golgi. KLMA 60361 M8 GLNG Golgi N linked glycosylation II sec Mnn1p Mnn2p Mnn5p complex, no gene assigned.
- KLMA 60361 M8 GNG G4[Golgi] → KLMA 60361 M8 GNG G4 mature[Golgi] in the Golgi. KLMA_60361_M8_GNG_G4 Mature, no gene assigned.
- KLMA_60370_misf → KLMA_60370_misf_G1 in the endoplasmic reticulum. KLMA_60370_ERAD2B, no gene assigned.
- KLMA_60370_misf_G1 → KLMA_60370_misf_G2 in the endoplasmic reticulum. KLMA_60370_ER no real function3, no gene assigned.
- KLMA_60370_misf_G2 → KLMA_60370_misf_G3 in the endoplasmic reticulum. KLMA_60370_ER no real function4, no gene assigned.
- KLMA_60370_misf_G3 → KLMA_60370_misf_G4 in the endoplasmic reticulum. KLMA 60370 GPImisfoldII, no gene assigned.
- KLMA_60370_misf_G4 → KLMA_60370_misf_G5 in the endoplasmic reticulum. KLMA_60370_Survaliancecplx formation of misfoled protein_Yos9p_Hrd3p_Hrd1p_Usa1p_Der1p, no gene assigned.
- KLMA 60370 misf G6 → KLMA 60370 misfolding in the cytoplasm. KLMA 60370 ERAD sec Dsk2p Rad23p Uba1p complex, no gene assigned.
- KLMA 60370 misfolding → KLMA 60370 subunit in the cytoplasm. KLMA_60370_degradation_misfolding_c, no gene assigned.
- 131 ATP + 131 H2O + KLMA 60370 subunit → 131 H+ + 131 ADP + 131 phosphate + 7 L-glycine + 4 L-serine + 3 L-glutamate + 3 L-glutamine + 4 L-aspartate + 11 L-alanine + 4 L-asparagine + 2 L-arginine + 6 L-threonine + L-cysteine + L-tryptophan + 4 L-methionine + 11 L-leucine + 7 L-valine + 5 L-isoleucine + 7 L-lysine + 5 L-proline + 4 L-histidine + 6 L-phenylalanine + 7 L-tyrosine in the cytoplasm. r_KLMA_60370_subunit_degradation, no gene assigned.
- KLMA_60370_misf → KLMA_60370_misf2 in the endoplasmic reticulum. KLMA_60370_cycle_accumulation, no gene assigned.
- KLMA_60370[Golgi] → KLMA 60370 mature[Golgi] in the Golgi. KLMA_60370 Mature, no gene assigned.
- KLMA 60393 peptide → KLMA 60393 folding in the mitochondrion. KLMA_60393 folding into m, no gene assigned.
- KLMA 60393 folding → KLMA 60393 misfolding in the mitochondrion. KLMA_60393 Misfolding, no gene assigned.
- KLMA 60393 misfolding → KLMA 60393 subunit in the mitochondrion. KLMA_60393 Misfolding, no gene assigned.
- KLMA 60401 peptide → KLMA 60401 folding in the peroxisome. KLMA_60401 folding into p, no gene assigned.
- KLMA 60401 folding → KLMA 60401 misfolding in the peroxisome. KLMA_60401 Misfolding, no gene assigned.
- KLMA 60401 misfolding → KLMA 60401 subunit in the peroxisome. KLMA_60401 Misfolding, no gene assigned.
- KLMA_60414_misf → KLMA_60414_misf_G1 in the endoplasmic reticulum. KLMA_60414_ERAD2B, no gene assigned.
- KLMA_60414_misf_G1 → KLMA_60414_misf_G2 in the endoplasmic reticulum. KLMA_60414_ER no real function3, no gene assigned.
- KLMA_60414_misf_G2 → KLMA_60414_misf_G3 in the endoplasmic reticulum. KLMA_60414_ER no real function4, no gene assigned.
- KLMA_60414_misf_G3 → KLMA_60414_misf_G4 in the endoplasmic reticulum. KLMA 60414 GPImisfoldII, no gene assigned.
- KLMA_60414_misf_G4 → KLMA_60414_misf_G5 in the endoplasmic reticulum. KLMA_60414_Survaliancecplx formation of misfoled protein_Yos9p_Hrd3p_Hrd1p_Usa1p_Der1p, no gene assigned.
- KLMA 60414 misf G6 → KLMA 60414 misfolding in the cytoplasm. KLMA 60414 ERAD sec Dsk2p Rad23p Uba1p complex, no gene assigned.
- KLMA 60414 misfolding → KLMA 60414 subunit in the cytoplasm. KLMA_60414_degradation_misfolding_c, no gene assigned.
- 655 ATP + 655 H2O + KLMA 60414 subunit → 655 H+ + 655 ADP + 655 phosphate + 34 L-glycine + 37 L-serine + 22 L-glutamate + 11 L-glutamine + 15 L-aspartate + 46 L-alanine + 18 L-asparagine + 14 L-arginine + 24 L-threonine + 13 L-cysteine + 4 L-tryptophan + 23 L-methionine + 52 L-leucine + 40 L-valine + 43 L-isoleucine + 33 L-lysine + 15 L-proline + 10 L-histidine + 28 L-phenylalanine + 23 L-tyrosine in the cytoplasm. r_KLMA_60414_subunit_degradation, no gene assigned.
- KLMA_60414_misf → KLMA_60414_misf2 in the endoplasmic reticulum. KLMA_60414_cycle_accumulation, no gene assigned.
- KLMA_60414[Golgi] → KLMA 60414 mature[Golgi] in the Golgi. KLMA_60414 Mature, no gene assigned.
- KLMA_60417_M9_misf → KLMA_60417_M9_misf_G1 in the endoplasmic reticulum. KLMA 60417 M9 ERAD2B, no gene assigned.
- KLMA_60417_M9_misf_G3 → KLMA_60417_M9_misf_G4 in the endoplasmic reticulum. KLMA 60417 M9 GPImisfoldII, no gene assigned.
- KLMA_60417_M9_misf_G4 → KLMA_60417_M9_misf_G5 in the endoplasmic reticulum. KLMA_60417_M9_Survaliancecplx formation of misfoled protein_Yos9p_Hrd3p_Hrd1p_Usa1p_Der1p, no gene assigned.
- KLMA 60417 misfolding → KLMA 60417 subunit in the cytoplasm. KLMA_60417_degradation_misfolding_c, no gene assigned.
- 668 ATP + 668 H2O + KLMA 60417 subunit → 668 H+ + 668 ADP + 668 phosphate + 19 L-glycine + 29 L-serine + 29 L-glutamate + 18 L-glutamine + 33 L-aspartate + 34 L-alanine + 18 L-asparagine + 18 L-arginine + 25 L-threonine + 11 L-cysteine + 10 L-tryptophan + 22 L-methionine + 41 L-leucine + 40 L-valine + 34 L-isoleucine + 43 L-lysine + 29 L-proline + 10 L-histidine + 29 L-phenylalanine + 23 L-tyrosine in the cytoplasm. r_KLMA_60417_subunit_degradation, no gene assigned.
- KLMA_60417_M9_misf → KLMA_60417_M9_misf2 in the endoplasmic reticulum. KLMA 60417 M9 cycle accumulation, no gene assigned.
- GDP-alpha-D-mannose[Golgi] + KLMA 60417 M8[Golgi] → GDP[Golgi] + KLMA 60417 M8 GNG G1[Golgi] in the Golgi. KLMA 60417 M8 GLNG Golgi N linked glycosylation I sec Och1p complex, no gene assigned.
- GDP-alpha-D-mannose[Golgi] + KLMA 60417 M8 GNG G1[Golgi] → GDP[Golgi] + KLMA 60417 M8 GNG G2[Golgi] in the Golgi. KLMA 60417 M8 GLNG Golgi N linked glycosylation II sec MPOLI complex, no gene assigned.
- 7.8 GDP-alpha-D-mannose[Golgi] + KLMA 60417 M8 GNG G2[Golgi] → 7.8 GDP[Golgi] + KLMA 60417 M8 GNG G3[Golgi] in the Golgi. KLMA 60417 M8 GLNG Golgi N linked glycosylation III sec MPoLII complex, no gene assigned.
- GDP-alpha-D-mannose[Golgi] + KLMA 60417 M8 GNG G3[Golgi] → GDP[Golgi] + KLMA 60417 M8 GNG G4[Golgi] in the Golgi. KLMA 60417 M8 GLNG Golgi N linked glycosylation II sec Mnn1p Mnn2p Mnn5p complex, no gene assigned.
- KLMA 60417 M8 GNG G4[Golgi] → KLMA 60417 M8 GNG G4 mature[Golgi] in the Golgi. KLMA_60417_M8_GNG_G4 Mature, no gene assigned.
- KLMA_60417_mature → KLMA_60417_folding in the endoplasmic reticulum. KLMA_60417_M8_GNG_G4_mature_GLER3_final demand, no gene assigned.
- KLMA_60419_GPI_G6_OG_M1_M9_misf → KLMA_60419_GPI_G6_OG_M1_M9_misf_G1 in the endoplasmic reticulum. KLMA 60419 GPI G6 OG M1 M9 ERAD2B, no gene assigned.
- KLMA_60419_GPI_G6_OG_M1_M9_misf_G4 → KLMA_60419_GPI_G6_OG_M1_M9_misf_G5 in the endoplasmic reticulum. KLMA 60419 GPI G6 OG M1 M9 sec Cue1p Ubc6p Ubc7p Hrd1p Hrd3p Der1p complex, no gene assigned.